Carotenoid biosynthesis - Brucella canis SVA13
KEGG pathway bcas00906
Organism: Brucella canis SVA13 (Prokaryotes > Bacteria > Alphaproteobacteria > Brucella)
Projected from a reference pathway through KEGG orthologs, so not all of it need apply to this organism.
Class: Metabolism > Metabolism of terpenoids and polyketides

Reactions
Geranylgeranyl diphosphate => Prephytoene diphosphate. 2 Geranylgeranyl diphosphate <=> Diphosphate + Prephytoene diphosphate (R02065, EC 2.5.1.32). Catalysed by 15-cis-phytoene synthase: DA85_04255.
Prephytoene diphosphate => 15-cis-Phytoene. Prephytoene diphosphate <=> Diphosphate + 15-cis-Phytoene (R04218, EC 2.5.1.32). Catalysed by 15-cis-phytoene synthase: DA85_04255.
Prephytoene diphosphate => 15-cis-Phytoene. Prephytoene diphosphate <=> all-trans-Phytoene + Diphosphate (R07270, EC 2.5.1.32). Catalysed by 15-cis-phytoene synthase: DA85_04255.
